EMBL GEMs Campylobacter sputorum bv faecalis CCUG 20703: Glycerophospholipid metabolism
Organism: Campylobacter sputorum bv faecalis CCUG 20703
75 reactions and 7 genes.
The model file names no subsystems; reactions are grouped by the subsystem or pathway that their identifiers have in BiGG, VMH, KEGG or MetaCyc, so a group may be only a fragment of its pathway.

- Dodecanoyl-ACP (n-C12:0ACP) + H+ + Phosphate => Acyl carrier protein + Dodecanoly-phosphate (n-C12:0) in the cytosol. Acyl-(acyl carrier protein):phosphate acyltransferase (C12:0), encoded by WP_089188608.1.
- Dodecanoly-phosphate (n-C12:0) + H2O => Dodecanoate (n-C12:0) + 2 H+ + Phosphate in the cytosol. Acylphosphatase (C12:0), no gene assigned.
- 2-Acyl-sn-glycero-3-phosphoethanolamine (n-C12:0) + ATP + Dodecanoate (n-C12:0) => AMP + Phosphatidylethanolamine (didodecanoyl, n-C12:0) + Diphosphate in the cytosol. 2-acyl-glycerophospho-ethanolamine acyltransferase (n-C12:0), encoded by WP_089187857.1 or WP_089188671.1.
- 2-Acyl-sn-glycero-3-phosphoglycerol (n-C12:0) + ATP + Dodecanoate (n-C12:0) => AMP + Phosphatidylglycerol (didodecanoyl, n-C12:0) + Diphosphate in the cytosol. 2-acyl-glycerophospho-glycerol acyltransferase (n-C12:0), encoded by WP_089187857.1 or WP_089188671.1.
- H+ + Myristoyl-ACP (n-C14:0ACP) + Phosphate => Acyl carrier protein + Tetradecanoyl-phosphate (n-C14:0) in the cytosol. Acyl-(acyl carrier protein):phosphate acyltransferase (C14:0), encoded by WP_089188608.1.
- Glycerol 3-phosphate + Tetradecanoyl-phosphate (n-C14:0) => 1-tetradecanoyl-sn-glycerol 3-phosphate + H+ + Phosphate in the cytosol. Acyl-phosphate:glycerol-3-phosphate acyltransferase (C14:0), encoded by WP_033916862.1.
- 1-tetradecanoyl-sn-glycerol 3-phosphate + Myristoyl-ACP (n-C14:0ACP) => Acyl carrier protein + 1,2-ditetradecanoyl-sn-glycerol 3-phosphate in the cytosol. 1-tetradecanoyl-sn-glycerol 3-phosphate O-acyltransferase (n-C14:0) (EC 2.3.1.51), no gene assigned.
- H2O + 1,2-ditetradecanoyl-sn-glycerol 3-phosphate => 1,2-Diacyl-sn-glycerol (ditetradecanoyl, n-C14:0) + Phosphate in the cytosol. Phosphatidate phosphatase (n-C14:0), no gene assigned.
- 1,2-Diacyl-sn-glycerol (ditetradecanoyl, n-C14:0) + ATP => ADP + H+ + 1,2-ditetradecanoyl-sn-glycerol 3-phosphate in the cytosol. Diacylglycerol kinase (n-C14:0), encoded by WP_089188121.1.
- H+ + Phosphate + Cis-tetradec-7-enoyl-[acyl-carrier protein] (n-C14:1) => Acyl carrier protein + Tetradecanoyl-phosphate (n-C14:1) in the cytosol. Acyl-(acyl carrier protein):phosphate acyltransferase (C14:1), encoded by WP_089188608.1.
- Glycerol 3-phosphate + Tetradecanoyl-phosphate (n-C14:1) => 1-tetradec-7-enoyl-sn-glycerol 3-phosphate + H+ + Phosphate in the cytosol. Acyl-phosphate:glycerol-3-phosphate acyltransferase (C14:1), encoded by WP_033916862.1.
- 1-tetradec-7-enoyl-sn-glycerol 3-phosphate + Cis-tetradec-7-enoyl-[acyl-carrier protein] (n-C14:1) => Acyl carrier protein + 1,2-ditetradec-7-enoyl-sn-glycerol 3-phosphate in the cytosol. 1-tetradec-7-enoyl-sn-glycerol 3-phosphate O-acyltransferase (n-C14:1) (EC 2.3.1.51), no gene assigned.
- H2O + 1,2-ditetradec-7-enoyl-sn-glycerol 3-phosphate => 1,2-Diacyl-sn-glycerol (ditetradec-7-enoyl, n-C14:1) + Phosphate in the cytosol. Phosphatidate phosphatase (n-C14:1), no gene assigned.
- 1,2-Diacyl-sn-glycerol (ditetradec-7-enoyl, n-C14:1) + ATP => ADP + H+ + 1,2-ditetradec-7-enoyl-sn-glycerol 3-phosphate in the cytosol. Diacylglycerol kinase (n-C14:1), encoded by WP_089188121.1.
- H+ + Palmitoyl-ACP (n-C16:0ACP) + Phosphate => Acyl carrier protein + Hexadecanoyl-phosphate (n-C16:0) in the cytosol. Acyl-(acyl carrier protein):phosphate acyltransferase (C16:0), encoded by WP_089188608.1.
- Glycerol 3-phosphate + Hexadecanoyl-phosphate (n-C16:0) => 1-hexadecanoyl-sn-glycerol 3-phosphate + H+ + Phosphate in the cytosol. Acyl-phosphate:glycerol-3-phosphate acyltransferase (C16:0), encoded by WP_033916862.1.
- 1-hexadecanoyl-sn-glycerol 3-phosphate + Palmitoyl-ACP (n-C16:0ACP) => Acyl carrier protein + 1,2-dihexadecanoyl-sn-glycerol 3-phosphate in the cytosol. 1-hexadecanoyl-sn-glycerol 3-phosphate O-acyltransferase (n-C16:0) (EC 2.3.1.51), no gene assigned.
- H2O + 1,2-dihexadecanoyl-sn-glycerol 3-phosphate => 1,2-Diacyl-sn-glycerol (dihexadecanoyl, n-C16:0) + Phosphate in the cytosol. Phosphatidate phosphatase (n-C16:0) (EC 3.1.3.4), no gene assigned.
- 1,2-Diacyl-sn-glycerol (dihexadecanoyl, n-C16:0) + ATP => ADP + H+ + 1,2-dihexadecanoyl-sn-glycerol 3-phosphate in the cytosol. Diacylglycerol kinase (n-C16:0) (EC 2.7.1.107), encoded by WP_089188121.1.
- H+ + Cis-hexadec-9-enoyl-[acyl-carrier protein] (n-C16:1) + Phosphate => Acyl carrier protein + Hexadecanoyl-phosphate (n-C16:1) in the cytosol. Acyl-(acyl carrier protein):phosphate acyltransferase (C16:1), encoded by WP_089188608.1.
- Glycerol 3-phosphate + Hexadecanoyl-phosphate (n-C16:1) => 1-hexadec-9-enoyl-sn-glycerol 3-phosphate + H+ + Phosphate in the cytosol. Acyl-phosphate:glycerol-3-phosphate acyltransferase (C16:1), encoded by WP_033916862.1.
- 1-hexadec-9-enoyl-sn-glycerol 3-phosphate + Cis-hexadec-9-enoyl-[acyl-carrier protein] (n-C16:1) => Acyl carrier protein + 1,2-dihexadec-9-enoyl-sn-glycerol 3-phosphate in the cytosol. 1-hexadec-7-enoyl-sn-glycerol 3-phosphate O-acyltransferase (n-C16:1) (EC 2.3.1.51), no gene assigned.
- H2O + 1,2-dihexadec-9-enoyl-sn-glycerol 3-phosphate => 1,2-Diacyl-sn-glycerol (dihexadec-9-enoyl, n-C16:1) + Phosphate in the cytosol. Phosphatidate phosphatase (n-C16:1), no gene assigned.
- 1,2-Diacyl-sn-glycerol (dihexadec-9-enoyl, n-C16:1) + ATP => ADP + H+ + 1,2-dihexadec-9-enoyl-sn-glycerol 3-phosphate in the cytosol. Diacylglycerol kinase (n-C16:1), encoded by WP_089188121.1.
- H+ + Octadecanoyl-ACP (n-C18:0ACP) + Phosphate => Acyl carrier protein + Octadecanoyl-phosphate (n-C18:0) in the cytosol. Acyl-(acyl carrier protein):phosphate acyltransferase (C18:0), encoded by WP_089188608.1.
- Glycerol 3-phosphate + Octadecanoyl-phosphate (n-C18:0) => 1-octadecanoyl-sn-glycerol 3-phosphate + H+ + Phosphate in the cytosol. Acyl-phosphate:glycerol-3-phosphate acyltransferase (C18:0), encoded by WP_033916862.1.
- 1-octadecanoyl-sn-glycerol 3-phosphate + Octadecanoyl-ACP (n-C18:0ACP) => Acyl carrier protein + 1,2-dioctadecanoyl-sn-glycerol 3-phosphate in the cytosol. 1-octadecanoyl-sn-glycerol 3-phosphate O-acyltransferase (n-C18:0) (EC 2.3.1.51), no gene assigned.
- H2O + 1,2-dioctadecanoyl-sn-glycerol 3-phosphate => 1,2-Diacyl-sn-glycerol (dioctadecanoyl, n-C18:0) + Phosphate in the cytosol. Phosphatidate phosphatase (n-C18:0), no gene assigned.
- 1,2-Diacyl-sn-glycerol (dioctadecanoyl, n-C18:0) + ATP => ADP + H+ + 1,2-dioctadecanoyl-sn-glycerol 3-phosphate in the cytosol. Diacylglycerol kinase (n-C18:0), encoded by WP_089188121.1.
- H+ + Cis-octadec-11-enoyl-[acyl-carrier protein] (n-C18:1) + Phosphate => Acyl carrier protein + Octadecanoyl-phosphate (n-C18:1) in the cytosol. Acyl-(acyl carrier protein):phosphate acyltransferase (C18:1), encoded by WP_089188608.1.
- Glycerol 3-phosphate + Octadecanoyl-phosphate (n-C18:1) => 1-octadec-11-enoyl-sn-glycerol 3-phosphate + H+ + Phosphate in the cytosol. Acyl-phosphate:glycerol-3-phosphate acyltransferase (C18:1), encoded by WP_033916862.1.
- 1-octadec-11-enoyl-sn-glycerol 3-phosphate + Cis-octadec-11-enoyl-[acyl-carrier protein] (n-C18:1) => Acyl carrier protein + 1,2-dioctadec-11-enoyl-sn-glycerol 3-phosphate in the cytosol. 1-octadec-7-enoyl-sn-glycerol 3-phosphate O-acyltransferase (n-C18:1) (EC 2.3.1.51), no gene assigned.
- 1,2-Diacyl-sn-glycerol (didodecanoyl, n-C12:0) + ATP => ADP + H+ + 1,2-didodecanoyl-sn-glycerol 3-phosphate in the cytosol. Diacylglycerol kinase (n-C12:0), encoded by WP_089188121.1.
- 2-tetradecanoyl-sn-glycerol 3-phosphate + H2O => Glycerol 3-phosphate + 2 H+ + Tetradecanoate (n-C14:0) in the cytosol. Lysophospholipase L2 (2-acylglycerophosphotidate, n-C14:0) (EC 3.1.1.5), no gene assigned.
- Glycerol 3-phosphate + NAD+ <=> Dihydroxyacetone phosphate + H+ + NADH in the cytosol. Glycerol-3-phosphate dehydrogenase (NAD) (EC 1.1.1.94), encoded by WP_089181748.1.
- 2-Acyl-sn-glycero-3-phosphoethanolamine (n-C14:0) + ATP + Tetradecanoate (n-C14:0) => AMP + Phosphatidylethanolamine (ditetradecanoyl, n-C14:0) + Diphosphate in the cytosol. 2-acyl-glycerophospho-ethanolamine acyltransferase (n-C14:0), encoded by WP_089187857.1 or WP_089188671.1.
- 2-Acyl-sn-glycero-3-phosphoglycerol (n-C14:0) + ATP + Tetradecanoate (n-C14:0) => AMP + Phosphatidylglycerol (ditetradecanoyl, n-C14:0) + Diphosphate in the cytosol. 2-acyl-glycerophospho-glycerol acyltransferase (n-C14:0), encoded by WP_089187857.1 or WP_089188671.1.
- 2-tetradec-7-enoyl-sn-glycerol 3-phosphate + H2O => Glycerol 3-phosphate + 2 H+ + Tetradecenoate (n-C14:1) in the cytosol. Lysophospholipase L2 (2-acylglycerophosphotidate, n-C14:1) (EC 3.1.1.5), no gene assigned.
- 2-Acyl-sn-glycero-3-phosphoethanolamine (n-C14:1) + ATP + Tetradecenoate (n-C14:1) => AMP + Phosphatidylethanolamine (ditetradec-7-enoyl, n-C14:1) + Diphosphate in the cytosol. 2-acyl-glycerophospho-ethanolamine acyltransferase (n-C14:1), encoded by WP_089187857.1 or WP_089188671.1.
- 2-Acyl-sn-glycero-3-phosphoglycerol (n-C14:1) + ATP + Tetradecenoate (n-C14:1) => AMP + Phosphatidylglycerol (ditetradec-7-enoyl, n-C14:1) + Diphosphate in the cytosol. 2-acyl-glycerophospho-glycerol acyltransferase (n-C14:1), encoded by WP_089187857.1 or WP_089188671.1.
- 2-hexadecanoyl-sn-glycerol 3-phosphate + H2O => Glycerol 3-phosphate + 2 H+ + Hexadecanoate (n-C16:0) in the cytosol. Lysophospholipase L2 (2-acylglycerophosphotidate, n-C16:0) (EC 3.1.1.5), no gene assigned.
- 2-Acyl-sn-glycero-3-phosphoethanolamine (n-C16:0) + ATP + Hexadecanoate (n-C16:0) => AMP + Phosphatidylethanolamine (dihexadecanoyl, n-C16:0) + Diphosphate in the cytosol. 2-acyl-glycerophospho-ethanolamine acyltransferase (n-C16:0) (EC 2.3.1.40), encoded by WP_089187857.1 or WP_089188671.1.
- 2-Acyl-sn-glycero-3-phosphoglycerol (n-C16:0) + ATP + Hexadecanoate (n-C16:0) => AMP + Phosphatidylglycerol (dihexadecanoyl, n-C16:0) + Diphosphate in the cytosol. 2-acyl-glycerophospho-glycerol acyltransferase (n-C16:0), encoded by WP_089187857.1 or WP_089188671.1.
- 2-hexadec-9-enoyl-sn-glycerol 3-phosphate + H2O => Glycerol 3-phosphate + 2 H+ + Hexadecenoate (n-C16:1) in the cytosol. Lysophospholipase L2 (2-acylglycerophosphotidate, n-C16:1), no gene assigned.
- 2-Acyl-sn-glycero-3-phosphoethanolamine (n-C16:1) + ATP + Hexadecenoate (n-C16:1) => AMP + Phosphatidylethanolamine (dihexadec-9enoyl, n-C16:1) + Diphosphate in the cytosol. 2-acyl-glycerophospho-ethanolamine acyltransferase (n-C16:1), encoded by WP_089187857.1 or WP_089188671.1.
- 2-Acyl-sn-glycero-3-phosphoglycerol (n-C16:1) + ATP + Hexadecenoate (n-C16:1) => AMP + Phosphatidylglycerol (dihexadec-9-enoyl, n-C16:1) + Diphosphate in the cytosol. 2-acyl-glycerophospho-glycerol acyltransferase (n-C16:1), encoded by WP_089187857.1 or WP_089188671.1.
- 2-octadecanoyl-sn-glycerol 3-phosphate + H2O => Glycerol 3-phosphate + 2 H+ + Octadecanoate (n-C18:0) in the cytosol. Lysophospholipase L2 (2-acylglycerophosphotidate, n-C18:0) (EC 3.1.1.5), no gene assigned.
- 2-Acyl-sn-glycero-3-phosphoethanolamine (n-C18:0) + ATP + Octadecanoate (n-C18:0) => AMP + Phosphatidylethanolamine (dioctadecanoyl, n-C18:0) + Diphosphate in the cytosol. 2-acyl-glycerophospho-ethanolamine acyltransferase (n-C18:0) (EC 2.3.1.40), encoded by WP_089187857.1 or WP_089188671.1.
- 2-Acyl-sn-glycero-3-phosphoglycerol (n-C18:0) + ATP + Octadecanoate (n-C18:0) => AMP + Phosphatidylglycerol (dioctadecanoyl, n-C18:0) + Diphosphate in the cytosol. 2-acyl-glycerophospho-glycerol acyltransferase (n-C18:0), encoded by WP_089187857.1 or WP_089188671.1.
- 2-octadec-11-enoyl-sn-glycerol 3-phosphate + H2O => Glycerol 3-phosphate + 2 H+ + Octadecenoate (n-C18:1) in the cytosol. Lysophospholipase L2 (2-acylglycerophosphotidate, n-C18:1), no gene assigned.
- 2-Acyl-sn-glycero-3-phosphoethanolamine (n-C18:1) + ATP + Octadecenoate (n-C18:1) => AMP + Phosphatidylethanolamine (dioctadec-11-enoyl, n-C18:1) + Diphosphate in the cytosol. 2-acyl-glycerophospho-ethanolamine acyltransferase (n-C18:1), encoded by WP_089187857.1 or WP_089188671.1.
- 2-Acyl-sn-glycero-3-phosphoglycerol (n-C18:1) + ATP + Octadecenoate (n-C18:1) => AMP + Phosphatidylglycerol (dioctadec-11-enoyl, n-C18:1) + Diphosphate in the cytosol. 2-acyl-glycerophospho-glycerol acyltransferase (n-C18:1), encoded by WP_089187857.1 or WP_089188671.1.
- H2O + 1,2-didodecanoyl-sn-glycerol 3-phosphate => 1,2-Diacyl-sn-glycerol (didodecanoyl, n-C12:0) + Phosphate in the periplasm. Phosphatidate phosphatase (periplasmic, n-C12:0), no gene assigned.
- H2O + 1,2-ditetradecanoyl-sn-glycerol 3-phosphate => 2-tetradecanoyl-sn-glycerol 3-phosphate + Tetradecanoate (n-C14:0) in the periplasm. Phospholipase A1 (phosphatidate, n-C14:0) (periplasm) (EC 3.1.1.32), encoded by WP_089181974.1.
- H2O + 1,2-ditetradec-7-enoyl-sn-glycerol 3-phosphate => 2-tetradec-7-enoyl-sn-glycerol 3-phosphate + Tetradecenoate (n-C14:1) in the periplasm. Phospholipase A1 (phosphatidate, n-C14:1) (periplasm) (EC 3.1.1.32), encoded by WP_089181974.1.
- H2O + 1,2-dihexadecanoyl-sn-glycerol 3-phosphate => 2-hexadecanoyl-sn-glycerol 3-phosphate + Hexadecanoate (n-C16:0) in the periplasm. Phospholipase A1 (phosphatidate, n-C16:0) (periplasm) (EC 3.1.1.32), encoded by WP_089181974.1.
- H2O + 1,2-dihexadec-9-enoyl-sn-glycerol 3-phosphate => 2-hexadec-9-enoyl-sn-glycerol 3-phosphate + Hexadecenoate (n-C16:1) in the periplasm. Phospholipase A1 (phosphatidate, n-C16:1) (periplasm), encoded by WP_089181974.1.
- H2O + 1,2-dioctadecanoyl-sn-glycerol 3-phosphate => 2-octadecanoyl-sn-glycerol 3-phosphate + Octadecanoate (n-C18:0) in the periplasm. Phospholipase A1 (phosphatidate, n-C18:0) (periplasm) (EC 3.1.1.32), encoded by WP_089181974.1.
- H2O + 1,2-dioctadec-11-enoyl-sn-glycerol 3-phosphate => 2-octadec-11-enoyl-sn-glycerol 3-phosphate + Octadecenoate (n-C18:1) in the periplasm. Phospholipase A1 (phosphatidate, n-C18:1) (periplasm), encoded by WP_089181974.1.
- H2O + Phosphatidylethanolamine (didodecanoyl, n-C12:0) => 2-Acyl-sn-glycero-3-phosphoethanolamine (n-C12:0) + Dodecanoate (n-C12:0) + H+ in the periplasm. Phospholipase A1 (phosphatidylethanolamine, n-C12:0) (periplasm), encoded by WP_089181974.1.
- H2O + Phosphatidylethanolamine (ditetradecanoyl, n-C14:0) => 2-Acyl-sn-glycero-3-phosphoethanolamine (n-C14:0) + H+ + Tetradecanoate (n-C14:0) in the periplasm. Phospholipase A1 (phosphatidylethanolamine, n-C14:0) (periplasm), encoded by WP_089181974.1.
- H2O + Phosphatidylethanolamine (ditetradec-7-enoyl, n-C14:1) => 2-Acyl-sn-glycero-3-phosphoethanolamine (n-C14:1) + H+ + Tetradecenoate (n-C14:1) in the periplasm. Phospholipase A1 (phosphatidylethanolamine, n-C14:1) (periplasm), encoded by WP_089181974.1.
- H2O + Phosphatidylethanolamine (dihexadecanoyl, n-C16:0) => 2-Acyl-sn-glycero-3-phosphoethanolamine (n-C16:0) + H+ + Hexadecanoate (n-C16:0) in the periplasm. Phospholipase A1 (phosphatidylethanolamine, n-C16:0) (periplasm) (EC 3.1.1.32), encoded by WP_089181974.1.
- H2O + Phosphatidylethanolamine (dihexadec-9enoyl, n-C16:1) => 2-Acyl-sn-glycero-3-phosphoethanolamine (n-C16:1) + H+ + Hexadecenoate (n-C16:1) in the periplasm. Phospholipase A1 (phosphatidylethanolamine, n-C16:1) (periplasm), encoded by WP_089181974.1.
- H2O + Phosphatidylethanolamine (dioctadecanoyl, n-C18:0) => 2-Acyl-sn-glycero-3-phosphoethanolamine (n-C18:0) + H+ + Octadecanoate (n-C18:0) in the periplasm. Phospholipase A1 (phosphatidylethanolamine, n-C18:0) (periplasm) (EC 3.1.1.32), encoded by WP_089181974.1.
- H2O + Phosphatidylethanolamine (dioctadec-11-enoyl, n-C18:1) => 2-Acyl-sn-glycero-3-phosphoethanolamine (n-C18:1) + H+ + Octadecenoate (n-C18:1) in the periplasm. Phospholipase A1 (phosphatidylethanolamine, n-C18:1) (periplasm), encoded by WP_089181974.1.
- H2O + Phosphatidylglycerol (didodecanoyl, n-C12:0) => 2-Acyl-sn-glycero-3-phosphoglycerol (n-C12:0) + Dodecanoate (n-C12:0) + H+ in the periplasm. Phospholipase A1 (phosphatidylglycerol, n-C12:0) (periplasm), encoded by WP_089181974.1.
- H2O + Phosphatidylglycerol (ditetradecanoyl, n-C14:0) => 2-Acyl-sn-glycero-3-phosphoglycerol (n-C14:0) + H+ + Tetradecanoate (n-C14:0) in the periplasm. Phospholipase A1 (phosphatidylglycerol, n-C14:0) (periplasm), encoded by WP_089181974.1.
- H2O + Phosphatidylglycerol (ditetradec-7-enoyl, n-C14:1) => 2-Acyl-sn-glycero-3-phosphoglycerol (n-C14:1) + H+ + Tetradecenoate (n-C14:1) in the periplasm. Phospholipase A1 (phosphatidylglycerol, n-C14:1) (periplasm), encoded by WP_089181974.1.
- H2O + Phosphatidylglycerol (dihexadecanoyl, n-C16:0) => 2-Acyl-sn-glycero-3-phosphoglycerol (n-C16:0) + H+ + Hexadecanoate (n-C16:0) in the periplasm. Phospholipase A1 (phosphatidylglycerol, n-C16:0) (periplasm), encoded by WP_089181974.1.
- H2O + Phosphatidylglycerol (dihexadec-9-enoyl, n-C16:1) => 2-Acyl-sn-glycero-3-phosphoglycerol (n-C16:1) + H+ + Hexadecenoate (n-C16:1) in the periplasm. Phospholipase A1 (phosphatidylglycerol, n-C16:1) (periplasm), encoded by WP_089181974.1.
- H2O + Phosphatidylglycerol (dioctadecanoyl, n-C18:0) => 2-Acyl-sn-glycero-3-phosphoglycerol (n-C18:0) + H+ + Octadecanoate (n-C18:0) in the periplasm. Phospholipase A1 (phosphatidylglycerol, n-C18:0) (periplasm), encoded by WP_089181974.1.
- H2O + Phosphatidylglycerol (dioctadec-11-enoyl, n-C18:1) => 2-Acyl-sn-glycero-3-phosphoglycerol (n-C18:1) + H+ + Octadecenoate (n-C18:1) in the periplasm. Phospholipase A1 (phosphatidylglycerol, n-C18:1) (periplasm), encoded by WP_089181974.1.
- H2O + 1,2-dioctadecanoyl-sn-glycerol 3-phosphate => 1-octadecanoyl-sn-glycerol 3-phosphate + H+ + Octadecanoate (n-C18:0) in the periplasm. Phospholipase A2 (phosphatidate, n-C18:0) (periplasm) (EC 3.1.1.4), encoded by WP_089181974.1.
- 1-octadecanoyl-sn-glycerol 3-phosphate + H2O => Glycerol 3-phosphate + H+ + Octadecanoate (n-C18:0) in the periplasm. Lysophospholipase L1 (2-acylglycerophosphotidate, n-C18:0) (periplasm) (EC 3.1.1.5), no gene assigned.